glycolate and glyoxylate degradation II in an organism or community that the file does not name
Subsystem of GCA_000026225.1 (dienerlab/2026_strain_course), a genome-scale metabolic model of an organism or community that the file does not name. It holds 3 reactions and 1 gene.

1. Glycolate oxidase (rxn08655_c0), EC 1.1.99.14
   Glycolate + Ubiquinone-8 -> Glyoxalate + Ubiquinol-8  (cytosol)

2. acetyl-CoA:glyoxylate C-acetyltransferase (thioester-hydrolysing, carboxymethyl-forming) (rxn00330_c0), EC 2.3.3.9
   H2O + Glyoxalate + Acetyl-CoA -> H+ + CoA + L-Malate  (cytosol)
   Genes: CU928158_2_3840
   KEGG R00472; MetaNetX MNXR101347

3. Glycolate:(FAD) 2-oxidoreductase (rxn11933_c0), EC 1.1.99.14
   H+ + FAD + Glycolate -> Glyoxalate + FADH2  (cytosol)